Sulfur metabolism in Acinetobacter baumannii strain 470.3106
Subsystem of iCN718 strain model 470.3106, a genome-scale metabolic model of Acinetobacter baumannii strain 470.3106. It holds 6 reactions and 6 genes.

- ATP C10H12N5O13P3 + H+ + Sulfate -> Adenosine 5'-phosphosulfate + Diphosphate in the cytosol. Sulfate adenylyltransferase (EC 2.7.7.4), encoded by ABAYE2790 and ABAYE2791.
- Adenosine 5'-phosphosulfate + ATP C10H12N5O13P3 -> ADP C10H12N5O10P2 + H+ + 3'-Phosphoadenylyl sulfate in the cytosol. Adenylyl-sulfate kinase (EC 2.7.1.25), encoded by ABAYE2790.
- 3'-Phosphoadenylyl sulfate + Reduced thioredoxin -> 2 H+ + Adenosine 3',5'-bisphosphate + Sulfite + Oxidized thioredoxin in the cytosol. Phosphoadenylyl-sulfate reductase (thioredoxin) (EC 1.8.4.8), encoded by ABAYE0709.
- H2O + Adenosine 3',5'-bisphosphate -> AMP C10H12N5O7P + Phosphate in the cytosol. 3',5'-bisphosphate nucleotidase (EC 3.1.3.7, 3.1.3.97), encoded by ABAYE2037.
- 5 H+ + 3 NADPH + Sulfite -> 3 H2O + Hydrogen sulfide + 3 NADP+ in the cytosol. Sulfite reductase (NADPH2) (EC 1.8.1.2), encoded by ABAYE0634 or ABAYE0682.
- 3 H2O + 3 NADP+ + Selenite -> 4 H+ + 3 NADPH + Selenate in the cytosol. SULRSI, encoded by ABAYE0634.

Genes: ABAYE2790, ABAYE2791, ABAYE0709, ABAYE0634, ABAYE0682, ABAYE2037